A KEGG organism pathway
Organism: Sagittula sp. MA-2 (Prokaryotes > Bacteria > Alphaproteobacteria > Sagittula) (part 2 of 9)
Projected from a reference pathway through KEGG orthologs, so not all of it need apply to this organism.

## Reaction sequence 8
Step 5: N-(5'-Phospho-D-1'-ribulosylformimino)-5-amino-1-(5''-phospho-D-ribosyl)-4-imidazolecarboxamide <=> D-erythro-1-(Imidazol-4-yl)glycerol 3-phosphate. N-(5'-Phospho-D-1'-ribulosylformimino)-5-amino-1-(5''-phospho-D-ribosyl)-4-imidazolecarboxamide + L-Glutamine <=> D-erythro-1-(Imidazol-4-yl)glycerol 3-phosphate + 1-(5'-Phosphoribosyl)-5-amino-4-imidazolecarboxamide + L-Glutamate (R04558, EC 4.3.2.10). Catalysed by imidazole glycerol-phosphate synthase subunit HisF: hisF (QNI11_07160); imidazole glycerol-phosphate synthase subunit HisH: hisH (QNI11_07190).
Step 6: D-erythro-1-(Imidazol-4-yl)glycerol 3-phosphate <=> 3-(Imidazol-4-yl)-2-oxopropyl phosphate. D-erythro-1-(Imidazol-4-yl)glycerol 3-phosphate <=> 3-(Imidazol-4-yl)-2-oxopropyl phosphate + H2O (R03457, EC 4.2.1.19). Catalysed by imidazoleglycerol-phosphate dehydratase: hisB (QNI11_07205).
Step 7: 3-(Imidazol-4-yl)-2-oxopropyl phosphate <=> L-Histidinol phosphate. L-Histidinol phosphate + 2-Oxoglutarate <=> 3-(Imidazol-4-yl)-2-oxopropyl phosphate + L-Glutamate (R03243, EC 2.6.1.9). Catalysed by histidinol-phosphate aminotransferase: QNI11_15850, hisC (QNI11_20985).
Step 8: L-Histidinol phosphate <=> L-Histidinol. L-Histidinol phosphate + H2O <=> L-Histidinol + Orthophosphate (R03013, EC 3.1.3.15). Catalysed by histidinol-phosphatase: hisN (QNI11_24490).
Step 9: L-Histidinol <=> L-Histidinal. L-Histidinol + NAD+ <=> L-Histidinal + NADH + H+ (R03012, EC 1.1.1.23). Catalysed by histidinol dehydrogenase: hisD (QNI11_15470).
Step 10: L-Histidinal <=> L-Histidine. L-Histidinal + H2O + NAD+ <=> L-Histidine + NADH + H+ (R01163, EC 1.1.1.23). Catalysed by histidinol dehydrogenase: hisD.

## Reaction sequence 9
Step 1: alpha-D-Glucose <=> alpha-D-Glucose 6-phosphate. ATP + alpha-D-Glucose <=> ADP + alpha-D-Glucose 6-phosphate (R01786, EC 2.7.1.2). Catalysed by glucokinase: QNI11_08460.
Step 2: alpha-D-Glucose 6-phosphate <=> D-Fructose 6-phosphate (R13199, EC 5.3.1.9). Catalysed by glucose-6-phosphate isomerase: pgi (QNI11_09035); glucose-6-phosphate isomerase, archaeal: QNI11_10255.
Step 3: D-Fructose 6-phosphate <=> D-Fructose 1,6-bisphosphate. ATP + D-Fructose 6-phosphate <=> ADP + D-Fructose 1,6-bisphosphate (R00756, EC 2.7.1.11). Catalysed by 6-phosphofructokinase 2: QNI11_21110.
Step 4: D-Fructose 1,6-bisphosphate <=> Glycerone phosphate + D-Glyceraldehyde 3-phosphate (R01068, EC 4.1.2.13). Catalysed by fructose-bisphosphate aldolase, class I: QNI11_08120.
Step 5: Glycerone phosphate <=> D-Glyceraldehyde 3-phosphate. D-Glyceraldehyde 3-phosphate <=> Glycerone phosphate (R01015, EC 5.3.1.1). Catalysed by triosephosphate isomerase (TIM): tpiA (QNI11_11575).
Step 6: D-Glyceraldehyde 3-phosphate <=> 3-Phospho-D-glyceroyl phosphate. D-Glyceraldehyde 3-phosphate + Orthophosphate + NAD+ <=> 3-Phospho-D-glyceroyl phosphate + NADH + H+ (R01061, EC 1.2.1.12). Catalysed by glyceraldehyde 3-phosphate dehydrogenase (phosphorylating): gap (QNI11_09410), gap (QNI11_12890).
Step 7: 3-Phospho-D-glyceroyl phosphate <=> 3-Phospho-D-glycerate. ATP + 3-Phospho-D-glycerate <=> ADP + 3-Phospho-D-glyceroyl phosphate (R01512, EC 2.7.2.3). Catalysed by phosphoglycerate kinase: QNI11_08060.
Step 8: 3-Phospho-D-glycerate <=> 2-Phospho-D-glycerate. 2-Phospho-D-glycerate <=> 3-Phospho-D-glycerate (R01518, EC 5.4.2.12). Catalysed by 2,3-bisphosphoglycerate-independent phosphoglycerate mutase: gpmI (QNI11_20175).
Step 9: 2-Phospho-D-glycerate <=> Phosphoenolpyruvate. 2-Phospho-D-glycerate <=> Phosphoenolpyruvate + H2O (R00658, EC 4.2.1.11). Catalysed by enolase 1/2/3: eno (QNI11_08450).
Step 10: Phosphoenolpyruvate <=> Pyruvate. ATP + Pyruvate <=> ADP + Phosphoenolpyruvate (R00200, EC 2.7.1.40). Catalysed by pyruvate kinase: pyk (QNI11_18290).

## Reaction sequence 10
Step 1: L-Aspartate <=> 4-Phospho-L-aspartate. ATP + L-Aspartate <=> ADP + 4-Phospho-L-aspartate (R00480, EC 2.7.2.4). Catalysed by aspartate kinase: QNI11_15500, QNI11_19095.
Step 2: 4-Phospho-L-aspartate <=> L-Aspartate 4-semialdehyde. L-Aspartate 4-semialdehyde + Orthophosphate + NADP+ <=> 4-Phospho-L-aspartate + NADPH + H+ (R02291, EC 1.2.1.11). Catalysed by aspartate-semialdehyde dehydrogenase: QNI11_20085.
Step 3: L-Aspartate 4-semialdehyde <=> (2S,4S)-4-Hydroxy-2,3,4,5-tetrahydrodipicolinate. L-Aspartate 4-semialdehyde + Pyruvate <=> (2S,4S)-4-Hydroxy-2,3,4,5-tetrahydrodipicolinate + H2O (R10147, EC 4.3.3.7). Catalysed by 4-hydroxy-tetrahydrodipicolinate synthase: dapA (QNI11_04040), QNI11_19165.
Step 4: (2S,4S)-4-Hydroxy-2,3,4,5-tetrahydrodipicolinate <=> 2,3,4,5-Tetrahydrodipicolinate. 2,3,4,5-Tetrahydrodipicolinate + NAD+ + H2O <=> (2S,4S)-4-Hydroxy-2,3,4,5-tetrahydrodipicolinate + NADH + H+ (R04198, EC 1.17.1.8). Catalysed by 4-hydroxy-tetrahydrodipicolinate reductase: dapB (QNI11_03985). Alternatively: 2,3,4,5-Tetrahydrodipicolinate + NADP+ + H2O <=> (2S,4S)-4-Hydroxy-2,3,4,5-tetrahydrodipicolinate + NADPH + H+ (R04199, EC 1.17.1.8). Catalysed by 4-hydroxy-tetrahydrodipicolinate reductase: dapB.
Step 5: 2,3,4,5-Tetrahydrodipicolinate <=> N-Succinyl-2-L-amino-6-oxoheptanedioate. Succinyl-CoA + 2,3,4,5-Tetrahydrodipicolinate + H2O <=> CoA + N-Succinyl-2-L-amino-6-oxoheptanedioate (R04365, EC 2.3.1.117). Catalysed by 2,3,4,5-tetrahydropyridine-2,6-dicarboxylate N-succinyltransferase: dapD (QNI11_20105).
Step 6: N-Succinyl-2-L-amino-6-oxoheptanedioate <=> N-Succinyl-LL-2,6-diaminoheptanedioate. N-Succinyl-LL-2,6-diaminoheptanedioate + 2-Oxoglutarate <=> N-Succinyl-2-L-amino-6-oxoheptanedioate + L-Glutamate (R04475, EC 2.6.1.17). Catalysed by acetylornithine/N-succinyldiaminopimelate aminotransferase: QNI11_17185.
Step 7: N-Succinyl-LL-2,6-diaminoheptanedioate <=> LL-2,6-Diaminoheptanedioate. N-Succinyl-LL-2,6-diaminoheptanedioate + H2O <=> Succinate + LL-2,6-Diaminoheptanedioate (R02734, EC 3.5.1.18). Catalysed by succinyl-diaminopimelate desuccinylase: dapE (QNI11_20120).
Step 8: LL-2,6-Diaminoheptanedioate <=> meso-2,6-Diaminoheptanedioate (R02735, EC 5.1.1.7). Catalysed by diaminopimelate epimerase: dapF (QNI11_01130).
Step 9: meso-2,6-Diaminoheptanedioate <=> L-Lysine. meso-2,6-Diaminoheptanedioate <=> L-Lysine + CO2 (R00451, EC 4.1.1.20). Catalysed by diaminopimelate decarboxylase: QNI11_06440, lysA (QNI11_20945).

## Reaction sequence 11
Step 1: Cob(II)yrinate a,c diamide <=> Adenosyl cobyrinate a,c diamide. 2 ATP + 2 Cob(II)yrinate a,c diamide + [Reduced NADPH---hemoprotein reductase] <=> 2 Triphosphate + 2 Adenosyl cobyrinate a,c diamide + [Oxidized NADPH---hemoprotein reductase] (R12184, EC 2.5.1.17). Catalysed by cob(I)alamin adenosyltransferase: QNI11_00300; cob(I)alamin adenosyltransferase: cobO (QNI11_16260).
Step 2: Adenosyl cobyrinate a,c diamide <=> Adenosyl cobyrinate hexaamide. Adenosyl cobyrinate a,c diamide + 4 L-Glutamine + 4 ATP + 4 H2O <=> Adenosyl cobyrinate hexaamide + 4 L-Glutamate + 4 Orthophosphate + 4 ADP (R05225, EC 6.3.5.10). Catalysed by adenosylcobyric acid synthase: QNI11_16270.
Step 3: Adenosyl cobyrinate hexaamide <=> Adenosyl cobinamide. ATP + Adenosyl cobyrinate hexaamide + (R)-1-Aminopropan-2-ol <=> ADP + Orthophosphate + Adenosyl cobinamide (R07302, EC 6.3.1.10). Catalysed by cobalamin biosynthesis protein CobC: cobD (QNI11_16275); adenosylcobinamide-phosphate synthase: cbiB (QNI11_16280).
Step 4: Adenosyl cobinamide <=> Adenosyl cobinamide phosphate. Adenosyl cobinamide + ATP <=> Adenosyl cobinamide phosphate + ADP (R05221, EC 2.7.1.156). Catalysed by adenosylcobinamide kinase / adenosylcobinamide-phosphate guanylyltransferase: cobU (QNI11_16295). Alternatively: Adenosyl cobinamide + GTP <=> Adenosyl cobinamide phosphate + GDP (R06558, EC 2.7.1.156). Catalysed by adenosylcobinamide kinase / adenosylcobinamide-phosphate guanylyltransferase: cobU.
* Alternative to steps 3-4: Adenosyl cobyrinate hexaamide <=> Adenosyl cobinamide phosphate. Adenosyl cobyrinate hexaamide + D-1-Aminopropan-2-ol O-phosphate + ATP <=> Adenosyl cobinamide phosphate + ADP + Orthophosphate (R06529, EC 6.3.1.10). Catalysed by cobalamin biosynthesis protein CobC: cobD; adenosylcobinamide-phosphate synthase: cbiB.
Step 5: Adenosyl cobinamide phosphate <=> Adenosine-GDP-cobinamide. Adenosyl cobinamide phosphate + GTP <=> Adenosine-GDP-cobinamide + Diphosphate (R05222, EC 2.7.7.62). Catalysed by adenosylcobinamide kinase / adenosylcobinamide-phosphate guanylyltransferase: cobU.
Step 6: New starting compound: Dimethylbenzimidazole <=> N1-(5-Phospho-alpha-D-ribosyl)-5,6-dimethylbenzimidazole. Nicotinate D-ribonucleotide + Dimethylbenzimidazole <=> Nicotinate + N1-(5-Phospho-alpha-D-ribosyl)-5,6-dimethylbenzimidazole + H+ (R04148, EC 2.4.2.21). Catalysed by nicotinate-nucleotide--dimethylbenzimidazole phosphoribosyltransferase: cobT (QNI11_16300).
Step 7: N1-(5-Phospho-alpha-D-ribosyl)-5,6-dimethylbenzimidazole <=> alpha-Ribazole. N1-(5-Phospho-alpha-D-ribosyl)-5,6-dimethylbenzimidazole + H2O <=> alpha-Ribazole + Orthophosphate (R04594, EC 3.1.3.73). Catalysed by alpha-ribazole phosphatase: QNI11_16290.
Step 8: Adenosine-GDP-cobinamide + alpha-Ribazole <=> Cobamide coenzyme. Cobamide coenzyme + GMP <=> Adenosine-GDP-cobinamide + alpha-Ribazole (R05223, EC 2.7.8.26). Catalysed by adenosylcobinamide-GDP ribazoletransferase: QNI11_08240, cobS (QNI11_16305).

## Reaction sequence 12
Step 1: Oxaloacetate <=> Phosphoenolpyruvate. ATP + Oxaloacetate <=> ADP + Phosphoenolpyruvate + CO2 (R00341, EC 4.1.1.49). Catalysed by phosphoenolpyruvate carboxykinase (ATP): QNI11_00200.
Step 2: Phosphoenolpyruvate <=> 2-Phospho-D-glycerate. Reaction R00658 (eno), as in step 9 of reaction sequence 9.
Step 3: 2-Phospho-D-glycerate <=> 3-Phospho-D-glycerate. Reaction R01518 (gpmI), as in step 8 of reaction sequence 9.
Step 4: 3-Phospho-D-glycerate <=> 3-Phospho-D-glyceroyl phosphate. Reaction R01512 (QNI11_08060), as in step 7 of reaction sequence 9.
Step 5: 3-Phospho-D-glyceroyl phosphate <=> D-Glyceraldehyde 3-phosphate. Reaction R01061 (gap), as in step 6 of reaction sequence 9.
Step 6: D-Glyceraldehyde 3-phosphate <=> Glycerone phosphate. Reaction R01015 (tpiA), as in step 5 of reaction sequence 9.
Step 7: Glycerone phosphate + D-Glyceraldehyde 3-phosphate <=> D-Fructose 1,6-bisphosphate. Reaction R01068 (QNI11_08120), as in step 4 of reaction sequence 9.
Step 8: D-Fructose 1,6-bisphosphate <=> D-Fructose 6-phosphate. D-Fructose 1,6-bisphosphate + H2O <=> D-Fructose 6-phosphate + Orthophosphate (R00762, EC 3.1.3.11). Catalysed by fructose-1,6-bisphosphatase I: QNI11_10110; fructose-1,6-bisphosphatase II / sedoheptulose-1,7-bisphosphatase: glpX (QNI11_15790).

## Reaction sequence 13 (genes listed for only part of it)
Step 1: L-Aspartate <=> 4-Phospho-L-aspartate. Reaction R00480 (QNI11_15500, QNI11_19095), as in step 1 of reaction sequence 10.
Step 2: 4-Phospho-L-aspartate <=> L-Aspartate 4-semialdehyde. Reaction R02291 (QNI11_20085), as in step 2 of reaction sequence 10.
Step 3: L-Aspartate 4-semialdehyde <=> L-Homoserine. L-Homoserine + NAD+ <=> L-Aspartate 4-semialdehyde + NADH + H+ (R01773, EC 1.1.1.3). Catalysed by homoserine dehydrogenase: QNI11_15795. Alternatively: L-Homoserine + NADP+ <=> L-Aspartate 4-semialdehyde + NADPH + H+ (R01775, EC 1.1.1.3). Catalysed by homoserine dehydrogenase: QNI11_15795.
Step 4: L-Homoserine <=> O-Succinyl-L-homoserine. Succinyl-CoA + L-Homoserine <=> CoA + O-Succinyl-L-homoserine (R01777, EC 2.3.1.46). Catalysed by homoserine O-succinyltransferase/O-acetyltransferase: metA (QNI11_11360).
Step 5: O-Succinyl-L-homoserine <=> L-Cystathionine. O-Succinyl-L-homoserine + L-Cysteine <=> L-Cystathionine + Succinate (R03260, EC 2.5.1.48). Catalysed by cystathionine gamma-synthase: QNI11_09820.
Step 6: From the product of step 3: L-Homoserine <=> O-Phospho-L-homoserine. Reaction R01771. No gene is listed for this step.
Step 7: O-Phospho-L-homoserine <=> L-Cystathionine. Reaction R13363. No gene is listed for this step.
Step 8: L-Cystathionine <=> L-Homocysteine. L-Cystathionine + H2O <=> L-Homocysteine + Ammonia + Pyruvate (R01286, EC 4.4.1.13). Catalysed by cysteine-S-conjugate beta-lyase: QNI11_02600.
Step 9: L-Homocysteine <=> L-Methionine. 5-Methyltetrahydrofolate + L-Homocysteine <=> Tetrahydrofolate + L-Methionine (R00946, EC 2.1.1.13). Catalysed by 5-methyltetrahydrofolate--homocysteine methyltransferase: bmt (QNI11_09150), QNI11_10715.

## Reaction sequence 14
Step 1: Phosphoenolpyruvate + D-Erythrose 4-phosphate <=> 2-Dehydro-3-deoxy-D-arabino-heptonate 7-phosphate. Phosphoenolpyruvate + D-Erythrose 4-phosphate + H2O <=> 2-Dehydro-3-deoxy-D-arabino-heptonate 7-phosphate + Orthophosphate (R01826, EC 2.5.1.54). Catalysed by 3-deoxy-7-phosphoheptulonate synthase: QNI11_09795.
Step 2: 2-Dehydro-3-deoxy-D-arabino-heptonate 7-phosphate <=> 3-Dehydroquinate. 2-Dehydro-3-deoxy-D-arabino-heptonate 7-phosphate <=> 3-Dehydroquinate + Orthophosphate (R03083, EC 4.2.3.4). Catalysed by 3-dehydroquinate synthase: aroB (QNI11_12810).
Step 3: 3-Dehydroquinate <=> 3-Dehydroshikimate. 3-Dehydroquinate <=> 3-Dehydroshikimate + H2O (R03084, EC 4.2.1.10). Catalysed by 3-dehydroquinate dehydratase II: aroQ (QNI11_09890), QNI11_23970, aroQ (QNI11_24335).
Step 4: 3-Dehydroshikimate <=> Shikimate. Shikimate + NADP+ <=> 3-Dehydroshikimate + NADPH + H+ (R02413, EC 1.1.1.25). Catalysed by shikimate dehydrogenase: QNI11_21375.
Step 5: Shikimate <=> Shikimate 3-phosphate. ATP + Shikimate <=> ADP + Shikimate 3-phosphate (R02412, EC 2.7.1.71). Catalysed by shikimate kinase: QNI11_12815.
Step 6: Shikimate 3-phosphate <=> 5-O-(1-Carboxyvinyl)-3-phosphoshikimate. Phosphoenolpyruvate + Shikimate 3-phosphate <=> Orthophosphate + 5-O-(1-Carboxyvinyl)-3-phosphoshikimate (R03460, EC 2.5.1.19). Catalysed by 3-phosphoshikimate 1-carboxyvinyltransferase: aroA (QNI11_01575).
Step 7: 5-O-(1-Carboxyvinyl)-3-phosphoshikimate <=> Chorismate. 5-O-(1-Carboxyvinyl)-3-phosphoshikimate <=> Chorismate + Orthophosphate (R01714, EC 4.2.3.5). Catalysed by chorismate synthase: aroC (QNI11_19315).

## Reaction sequence 15
Step 1: D-Fructose 6-phosphate <=> D-Glucosamine 6-phosphate. L-Glutamine + D-Fructose 6-phosphate <=> L-Glutamate + D-Glucosamine 6-phosphate (R00768, EC 2.6.1.16). Catalysed by glutamine---fructose-6-phosphate transaminase (isomerizing): glmS (QNI11_12775), QNI11_23120.
Step 2: D-Glucosamine 6-phosphate <=> alpha-D-Glucosamine 1-phosphate. alpha-D-Glucosamine 1-phosphate <=> D-Glucosamine 6-phosphate (R02060, EC 5.4.2.10). Catalysed by phosphoglucosamine mutase: glmM (QNI11_07500).
Step 3: alpha-D-Glucosamine 1-phosphate <=> N-Acetyl-alpha-D-glucosamine 1-phosphate. Acetyl-CoA + alpha-D-Glucosamine 1-phosphate <=> CoA + N-Acetyl-alpha-D-glucosamine 1-phosphate (R05332, EC 2.3.1.157). Catalysed by bifunctional UDP-N-acetylglucosamine pyrophosphorylase / glucosamine-1-phosphate N-acetyltransferase: glmU (QNI11_12770).
Step 4: N-Acetyl-alpha-D-glucosamine 1-phosphate <=> UDP-N-acetyl-alpha-D-glucosamine. UTP + N-Acetyl-alpha-D-glucosamine 1-phosphate <=> Diphosphate + UDP-N-acetyl-alpha-D-glucosamine (R00416, EC 2.7.7.23). Catalysed by bifunctional UDP-N-acetylglucosamine pyrophosphorylase / glucosamine-1-phosphate N-acetyltransferase: glmU.
Step 5: UDP-N-acetyl-alpha-D-glucosamine <=> UDP-N-acetyl-3-(1-carboxyvinyl)-D-glucosamine. Phosphoenolpyruvate + UDP-N-acetyl-alpha-D-glucosamine <=> UDP-N-acetyl-3-(1-carboxyvinyl)-D-glucosamine + Orthophosphate (R00660, EC 2.5.1.7). Catalysed by UDP-N-acetylglucosamine 1-carboxyvinyltransferase: murA (QNI11_15480).
Step 6: UDP-N-acetyl-3-(1-carboxyvinyl)-D-glucosamine <=> UDP-N-acetylmuramate. UDP-N-acetylmuramate + NAD+ <=> UDP-N-acetyl-3-(1-carboxyvinyl)-D-glucosamine + NADH + H+ (R03191, EC 1.3.1.98). Catalysed by UDP-N-acetylmuramate dehydrogenase: murB (QNI11_14685). Alternatively: UDP-N-acetylmuramate + NADP+ <=> UDP-N-acetyl-3-(1-carboxyvinyl)-D-glucosamine + NADPH + H+ (R03192, EC 1.3.1.98). Catalysed by UDP-N-acetylmuramate dehydrogenase: murB.

## Reaction sequence 16
Step 1: Chorismate <=> Anthranilate. Chorismate + Ammonia <=> Anthranilate + Pyruvate + H2O (R00985, EC 4.1.3.27). Catalysed by anthranilate synthase component I: trpE (QNI11_09570); anthranilate synthase component II: QNI11_09120. Alternatively: Chorismate + L-Glutamine <=> Anthranilate + Pyruvate + L-Glutamate (R00986, EC 4.1.3.27). Catalysed by anthranilate synthase component I: trpE; anthranilate synthase component II: QNI11_09120.
Step 2: Anthranilate <=> N-(5-Phospho-D-ribosyl)anthranilate. N-(5-Phospho-D-ribosyl)anthranilate + Diphosphate <=> Anthranilate + 5-Phospho-alpha-D-ribose 1-diphosphate (R01073, EC 2.4.2.18). Catalysed by anthranilate phosphoribosyltransferase: trpD (QNI11_09115).
Step 3: N-(5-Phospho-D-ribosyl)anthranilate <=> 1-(2-Carboxyphenylamino)-1-deoxy-D-ribulose 5-phosphate (R03509, EC 5.3.1.24). Catalysed by phosphoribosylanthranilate isomerase: QNI11_02820.
Step 4: 1-(2-Carboxyphenylamino)-1-deoxy-D-ribulose 5-phosphate <=> Indoleglycerol phosphate. 1-(2-Carboxyphenylamino)-1-deoxy-D-ribulose 5-phosphate <=> Indoleglycerol phosphate + CO2 + H2O (R03508, EC 4.1.1.48). Catalysed by indole-3-glycerol phosphate synthase: trpC (QNI11_09105).
Step 5: Indoleglycerol phosphate <=> L-Tryptophan. L-Serine + Indoleglycerol phosphate <=> L-Tryptophan + D-Glyceraldehyde 3-phosphate + H2O (R02722, EC 4.2.1.20). Catalysed by tryptophan synthase alpha chain: trpA (QNI11_06080); tryptophan synthase beta chain: trpB (QNI11_06005).

## Reaction sequence 17
Step 1: L-Glutamate <=> N-Acetyl-L-glutamate. Acetyl-CoA + L-Glutamate <=> CoA + N-Acetyl-L-glutamate (R00259, EC 2.3.1.1). Catalysed by glutamate N-acetyltransferase / amino-acid N-acetyltransferase: argJ (QNI11_22495).
Step 2: N-Acetyl-L-glutamate <=> N-Acetyl-L-glutamate 5-phosphate. ATP + N-Acetyl-L-glutamate <=> ADP + N-Acetyl-L-glutamate 5-phosphate (R02649, EC 2.7.2.8). Catalysed by acetylglutamate kinase: argB (QNI11_00775).
Step 3: N-Acetyl-L-glutamate 5-phosphate <=> N-Acetyl-L-glutamate 5-semialdehyde. N-Acetyl-L-glutamate 5-semialdehyde + Orthophosphate + NADP+ <=> N-Acetyl-L-glutamate 5-phosphate + NADPH + H+ (R03443, EC 1.2.1.38). Catalysed by N-acetyl-gamma-glutamyl-phosphate reductase: argC (QNI11_08435).
Step 4: N-Acetyl-L-glutamate 5-semialdehyde <=> N-Acetylornithine. N-Acetylornithine + 2-Oxoglutarate <=> N-Acetyl-L-glutamate 5-semialdehyde + L-Glutamate (R02283, EC 2.6.1.11). Catalysed by acetylornithine/N-succinyldiaminopimelate aminotransferase: QNI11_17185.
Step 5: N-Acetylornithine <=> L-Ornithine. N-Acetylornithine + H2O <=> Acetate + L-Ornithine (R00669, EC 3.5.1.16). Catalysed by acetylornithine deacetylase: argE (QNI11_08585), QNI11_10035, argE (QNI11_19440). Alternatively: N-Acetylornithine + L-Glutamate <=> L-Ornithine + N-Acetyl-L-glutamate (R02282, EC 2.3.1.35). Catalysed by glutamate N-acetyltransferase / amino-acid N-acetyltransferase: argJ.

## Reaction sequence 18
Step 1: Uracil <=> 5,6-Dihydrouracil. 5,6-Dihydrouracil + NAD+ <=> Uracil + NADH + H+ (R00977, EC 1.3.1.1). Catalysed by dihydropyrimidine dehydrogenase (NAD+) subunit PreT: QNI11_17370; dihydropyrimidine dehydrogenase (NAD+) subunit PreA: preA (QNI11_17375).
Step 2: 5,6-Dihydrouracil <=> 3-Ureidopropionate. 5,6-Dihydrouracil + H2O <=> 3-Ureidopropionate (R02269, EC 3.5.2.2). Catalysed by dihydropyrimidinase: hydA (QNI11_08770), hydA (QNI11_17410).
Step 3: 3-Ureidopropionate <=> beta-Alanine. 3-Ureidopropionate + H2O <=> beta-Alanine + CO2 + Ammonia (R00905, EC 3.5.1.6). Catalysed by beta-ureidopropionase / N-carbamoyl-L-amino-acid hydrolase: QNI11_06220, QNI11_17390.
Step 4: New starting compound: Thymine <=> (R)-5,6-Dihydrothymine. (R)-5,6-Dihydrothymine + NAD+ <=> Thymine + NADH + H+ (R11026, EC 1.3.1.1). Catalysed by dihydropyrimidine dehydrogenase (NAD+) subunit PreT: QNI11_17370; dihydropyrimidine dehydrogenase (NAD+) subunit PreA: preA.
Step 5: (R)-5,6-Dihydrothymine <=> (R)-3-Ureidoisobutyrate. (R)-5,6-Dihydrothymine + H2O <=> (R)-3-Ureidoisobutyrate (R03055, EC 3.5.2.2). Catalysed by dihydropyrimidinase: hydA.
Step 6: (R)-3-Ureidoisobutyrate <=> (R)-3-Amino-2-methylpropanoate. (R)-3-Ureidoisobutyrate + H2O <=> (R)-3-Amino-2-methylpropanoate + CO2 + Ammonia (R04666, EC 3.5.1.6). Catalysed by beta-ureidopropionase / N-carbamoyl-L-amino-acid hydrolase: QNI11_06220, QNI11_17390.

## Reaction sequence 19 (genes listed for only part of it)
Step 1: AMP <=> IMP. Reaction R00181. No gene is listed for this step.
Step 2: IMP <=> Inosine. IMP + H2O <=> Inosine + Orthophosphate (R01126, EC 3.1.3.5). Catalysed by 5'/3'-nucleotidase: surE (QNI11_08160); 5'-nucleotidase / UDP-sugar diphosphatase: QNI11_02855.
Step 3: From the substrate of step 1: AMP <=> Adenosine. AMP + H2O <=> Adenosine + Orthophosphate (R00183, EC 3.1.3.5). Catalysed by 5'/3'-nucleotidase: surE; 5'-nucleotidase / UDP-sugar diphosphatase: QNI11_02855.
Step 4: Adenosine <=> Inosine. Adenosine + H2O <=> Inosine + Ammonia (R01560, EC 3.5.4.4). Catalysed by adenosine deaminase: add (QNI11_01175), QNI11_03240; purine-nucleoside/S-methyl-5'-thioadenosine phosphorylase / adenosine deaminase: pgeF (QNI11_01085).
Step 5: Inosine <=> Hypoxanthine. Inosine + Orthophosphate <=> Hypoxanthine + alpha-D-Ribose 1-phosphate (R01863, EC 2.4.2.1). Catalysed by purine-nucleoside phosphorylase: deoD (QNI11_04650); purine-nucleoside/S-methyl-5'-thioadenosine phosphorylase / adenosine deaminase: pgeF.
Step 6: Hypoxanthine <=> Xanthine. Hypoxanthine + NAD+ + H2O <=> Xanthine + NADH + H+ (R01768, EC 1.17.1.4). Catalysed by xanthine dehydrogenase YagR molybdenum-binding subunit: QNI11_09625, QNI11_12000; xanthine dehydrogenase YagS FAD-binding subunit: QNI11_09630, QNI11_11995; xanthine dehydrogenase small subunit: xdhA (QNI11_17865); xanthine dehydrogenase large subunit: xdhB (QNI11_17870); xanthine dehydrogenase YagT iron-sulfur-binding subunit: QNI11_09635, QNI11_11990.
Step 7: Xanthine <=> Urate. Xanthine + NAD+ + H2O <=> Urate + NADH + H+ (R02103, EC 1.17.1.4). Catalysed by xanthine dehydrogenase YagR molybdenum-binding subunit: QNI11_09625, QNI11_12000; xanthine dehydrogenase YagS FAD-binding subunit: QNI11_09630, QNI11_11995; xanthine dehydrogenase small subunit: xdhA; xanthine dehydrogenase large subunit: xdhB; xanthine dehydrogenase YagT iron-sulfur-binding subunit: QNI11_09635, QNI11_11990.

## Reaction sequence 20
Step 1: IMP <=> Xanthosine 5'-phosphate. IMP + NAD+ + H2O <=> Xanthosine 5'-phosphate + NADH + H+ (R01130, EC 1.1.1.205). Catalysed by IMP dehydrogenase: guaB (QNI11_11025).
Step 2: Xanthosine 5'-phosphate <=> GMP. ATP + Xanthosine 5'-phosphate + Ammonia <=> AMP + Diphosphate + GMP (R01230, EC 6.3.5.2). Catalysed by GMP synthase (glutamine-hydrolysing): guaA (QNI11_09165), QNI11_14475. Alternatively: ATP + Xanthosine 5'-phosphate + L-Glutamine + H2O <=> AMP + Diphosphate + GMP + L-Glutamate (R01231, EC 6.3.5.2). Catalysed by GMP synthase (glutamine-hydrolysing): guaA, QNI11_14475.
Step 3: GMP <=> GDP. ATP + GMP <=> ADP + GDP (R00332, EC 2.7.4.8). Catalysed by guanylate kinase: gmk (QNI11_09810).
Step 4: GDP <=> GTP. ATP + GDP <=> ADP + GTP (R00330, EC 2.7.4.6). Catalysed by nucleoside-diphosphate kinase: ndk (QNI11_07895).

## Reaction sequence 21
Step 1: UMP <=> UDP. ATP + UMP <=> ADP + UDP (R00158, EC 2.7.4.22). Catalysed by uridylate kinase: pyrH (QNI11_11305).
Step 2: UDP <=> UTP. ATP + UDP <=> ADP + UTP (R00156, EC 2.7.4.6). Catalysed by nucleoside-diphosphate kinase: ndk.
Step 3: UTP <=> CTP. ATP + UTP + Ammonia <=> ADP + Orthophosphate + CTP (R00571, EC 6.3.4.2). Catalysed by CTP synthase: QNI11_14815. Alternatively: ATP + UTP + L-Glutamine + H2O <=> ADP + Orthophosphate + CTP + L-Glutamate (R00573, EC 6.3.4.2). Catalysed by CTP synthase: QNI11_14815.
Step 4: CTP <=> CDP. ATP + CDP <=> ADP + CTP (R00570, EC 2.7.4.6). Catalysed by nucleoside-diphosphate kinase: ndk.

## Reaction sequence 22
Step 1: L-Aspartate <=> 4-Phospho-L-aspartate. Reaction R00480 (QNI11_15500, QNI11_19095), as in step 1 of reaction sequence 10.
Step 2: 4-Phospho-L-aspartate <=> L-Aspartate 4-semialdehyde. Reaction R02291 (QNI11_20085), as in step 2 of reaction sequence 10.
Step 3: L-Aspartate 4-semialdehyde <=> L-2,4-Diaminobutanoate. L-Glutamate + L-Aspartate 4-semialdehyde <=> 2-Oxoglutarate + L-2,4-Diaminobutanoate (R06977, EC 2.6.1.76). Catalysed by diaminobutyrate-2-oxoglutarate transaminase: ectB (QNI11_19105); L-2,4-diaminobutyrate transaminase: QNI11_19445.
Step 4: L-2,4-Diaminobutanoate <=> N(gamma)-Acetyldiaminobutyrate. L-2,4-Diaminobutanoate + Acetyl-CoA <=> N(gamma)-Acetyldiaminobutyrate + CoA (R06978, EC 2.3.1.178). Catalysed by L-2,4-diaminobutyric acid acetyltransferase: ectA (QNI11_19110).
Step 5: N(gamma)-Acetyldiaminobutyrate <=> Ectoine. N(gamma)-Acetyldiaminobutyrate <=> H2O + Ectoine (R06979, EC 4.2.1.108). Catalysed by L-ectoine synthase: QNI11_19100.

## Reaction sequence 23
Step 1: D-Glucuronate <=> D-Fructuronate (R01482, EC 5.3.1.12). Catalysed by glucuronate isomerase: uxaC (QNI11_13700).
Step 2: D-Fructuronate <=> D-Mannonate. D-Mannonate + NAD+ <=> D-Fructuronate + NADH + H+ (R02454, EC 1.1.1.57). Catalysed by fructuronate reductase: QNI11_13665.
Step 3: D-Mannonate <=> 2-Dehydro-3-deoxy-D-gluconate. D-Mannonate <=> 2-Dehydro-3-deoxy-D-gluconate + H2O (R05606, EC 4.2.1.8). Catalysed by mannonate dehydratase: uxuA (QNI11_05515).
Step 4: 2-Dehydro-3-deoxy-D-gluconate <=> 2-Dehydro-3-deoxy-6-phospho-D-gluconate. ATP + 2-Dehydro-3-deoxy-D-gluconate <=> ADP + 2-Dehydro-3-deoxy-6-phospho-D-gluconate (R01541, EC 2.7.1.45). Catalysed by 2-dehydro-3-deoxygluconokinase: QNI11_06760.
Step 5: 2-Dehydro-3-deoxy-6-phospho-D-gluconate <=> Pyruvate + D-Glyceraldehyde 3-phosphate. 2-Dehydro-3-deoxy-6-phospho-D-gluconate <=> D-Glyceraldehyde 3-phosphate + Pyruvate (R05605, EC 4.1.2.14). Catalysed by 2-dehydro-3-deoxyphosphogluconate aldolase / (4S)-4-hydroxy-2-oxoglutarate aldolase: eda (QNI11_10460).

## Reaction sequence 24
Step 1: D-Fructose 6-phosphate + D-Glyceraldehyde 3-phosphate <=> D-Erythrose 4-phosphate + D-Xylulose 5-phosphate (R01067, EC 2.2.1.1). Catalysed by transketolase: QNI11_06880, QNI11_06885, tkt (QNI11_11230).
Step 2: D-Erythrose 4-phosphate + D-Fructose 6-phosphate <=> Sedoheptulose 7-phosphate + D-Glyceraldehyde 3-phosphate. Sedoheptulose 7-phosphate + D-Glyceraldehyde 3-phosphate <=> D-Erythrose 4-phosphate + D-Fructose 6-phosphate (R08575, EC 2.2.1.2). Catalysed by transaldolase: fsa (QNI11_03730).
Step 3: Sedoheptulose 7-phosphate + D-Glyceraldehyde 3-phosphate <=> D-Ribose 5-phosphate + D-Xylulose 5-phosphate (R01641, EC 2.2.1.1). Catalysed by transketolase: QNI11_06880, QNI11_06885, tkt.
Step 4: D-Xylulose 5-phosphate <=> D-Ribulose 5-phosphate. D-Ribulose 5-phosphate <=> D-Xylulose 5-phosphate (R01529, EC 5.1.3.1). Catalysed by ribulose-phosphate 3-epimerase: rpe (QNI11_04730).
Step 5: D-Ribulose 5-phosphate <=> D-Ribose 5-phosphate. D-Ribose 5-phosphate <=> D-Ribulose 5-phosphate (R01056, EC 5.3.1.6). Catalysed by ribose 5-phosphate isomerase A: rpiA (QNI11_14545).

## Reaction sequence 25
Step 1: Pantothenate <=> D-4'-Phosphopantothenate. ATP + Pantothenate <=> ADP + D-4'-Phosphopantothenate (R03018, EC 2.7.1.33). Catalysed by type III pantothenate kinase: QNI11_12520.
Step 2: D-4'-Phosphopantothenate <=> (R)-4'-Phosphopantothenoyl-L-cysteine. CTP + D-4'-Phosphopantothenate + L-Cysteine <=> CMP + Diphosphate + (R)-4'-Phosphopantothenoyl-L-cysteine (R04231, EC 6.3.2.5). Catalysed by phosphopantothenoylcysteine decarboxylase / phosphopantothenate---cysteine ligase: coaBC (QNI11_19420).
Step 3: (R)-4'-Phosphopantothenoyl-L-cysteine <=> Pantetheine 4'-phosphate. (R)-4'-Phosphopantothenoyl-L-cysteine <=> Pantetheine 4'-phosphate + CO2 (R03269, EC 4.1.1.36). Catalysed by phosphopantothenoylcysteine decarboxylase / phosphopantothenate---cysteine ligase: coaBC.
Step 4: Pantetheine 4'-phosphate <=> Dephospho-CoA. ATP + Pantetheine 4'-phosphate <=> Diphosphate + Dephospho-CoA (R03035, EC 2.7.7.3). Catalysed by pantetheine-phosphate adenylyltransferase: coaD (QNI11_12905).
Step 5: Dephospho-CoA <=> CoA. ATP + Dephospho-CoA <=> ADP + CoA (R00130, EC 2.7.1.24). Catalysed by dephospho-CoA kinase: coaE (QNI11_21380).

## Reaction sequence 26
Step 1: D-Galactonate <=> 2-Dehydro-3-deoxy-D-galactonate. D-Galactonate <=> 2-Dehydro-3-deoxy-D-galactonate + H2O (R03033, EC 4.2.1.6). Catalysed by galactonate dehydratase: QNI11_02945, QNI11_24150.
Step 2: 2-Dehydro-3-deoxy-D-galactonate <=> 2-Dehydro-3-deoxy-6-phospho-D-galactonate. ATP + 2-Dehydro-3-deoxy-D-galactonate <=> ADP + 2-Dehydro-3-deoxy-6-phospho-D-galactonate (R03387, EC 2.7.1.58). Catalysed by 2-dehydro-3-deoxygalactonokinase: QNI11_20655.
Step 3: 2-Dehydro-3-deoxy-6-phospho-D-galactonate <=> D-Glyceraldehyde 3-phosphate. 2-Dehydro-3-deoxy-6-phospho-D-galactonate <=> Pyruvate + D-Glyceraldehyde 3-phosphate (R01064, EC 4.1.2.21). Catalysed by 2-dehydro-3-deoxyphosphogalactonate aldolase: QNI11_20660.
Step 4: D-Glyceraldehyde 3-phosphate <=> 3-Phospho-D-glyceroyl phosphate. Reaction R01061 (gap), as in step 6 of reaction sequence 9.
Step 5: 3-Phospho-D-glyceroyl phosphate <=> 3-Phospho-D-glycerate. Reaction R01512 (QNI11_08060), as in step 7 of reaction sequence 9.

## Reaction sequence 27
Step 1: GTP <=> (8S)-3',8-Cyclo-7,8-dihydroguanosine 5'-triphosphate. GTP + S-Adenosyl-L-methionine + Reduced acceptor <=> (8S)-3',8-Cyclo-7,8-dihydroguanosine 5'-triphosphate + 5'-Deoxyadenosine + L-Methionine + Acceptor (R09394, EC 4.1.99.22). Catalysed by GTP 3',8-cyclase: moaA (QNI11_12800).
Step 2: (8S)-3',8-Cyclo-7,8-dihydroguanosine 5'-triphosphate <=> Precursor Z. (8S)-3',8-Cyclo-7,8-dihydroguanosine 5'-triphosphate + H2O <=> Precursor Z + Diphosphate (R11372, EC 4.6.1.17). Catalysed by cyclic pyranopterin monophosphate synthase: moaC (QNI11_09100).
Step 3: Precursor Z <=> Molybdopterin. Precursor Z + 2 Thiocarboxy-[sulfur-carrier protein] <=> Molybdopterin + 2 Sulfur-carrier protein (R09395, EC 2.8.1.12). Catalysed by molybdopterin synthase catalytic subunit: QNI11_02425.
Step 4: Molybdopterin <=> Adenylated molybdopterin. ATP + Molybdopterin <=> Diphosphate + Adenylated molybdopterin (R09726, EC 2.7.7.75). Catalysed by molybdopterin adenylyltransferase: moaB (QNI11_18510).
Step 5: Adenylated molybdopterin <=> Molybdoenzyme molybdenum cofactor. Adenylated molybdopterin + Molybdate <=> Molybdoenzyme molybdenum cofactor + AMP + H2O (R09735, EC 2.10.1.1). Catalysed by molybdopterin molybdotransferase: QNI11_09095, QNI11_18390.

## Reaction sequence 28
Step 1: IMP <=> N6-(1,2-Dicarboxyethyl)-AMP. GTP + IMP + L-Aspartate <=> GDP + Orthophosphate + N6-(1,2-Dicarboxyethyl)-AMP (R01135, EC 6.3.4.4). Catalysed by adenylosuccinate synthase: QNI11_14795.
Step 2: N6-(1,2-Dicarboxyethyl)-AMP <=> AMP. N6-(1,2-Dicarboxyethyl)-AMP <=> Fumarate + AMP (R01083, EC 4.3.2.2). Catalysed by adenylosuccinate lyase: purB.
Step 3: AMP <=> ADP. ATP + AMP <=> 2 ADP (R00127, EC 2.7.4.3). Catalysed by adenylate kinase: QNI11_00720, QNI11_13805.

This pathway is Metabolic pathways - Sagittula sp. MA-2.
KEGG pathway sagz01100
